AGORA2 Cutibacterium acnes HL050PA1: Phenylalanine metabolism
Organism: Cutibacterium acnes HL050PA1
13 reactions and 19 genes.

1. 3-deoxy-D-arabino-heptulosonate 7-phosphate synthetase, EC 4.1.2.15
   D-Erythrose 4-phosphate + Water + Phosphoenolpyruvate → 2-Dehydro-3-deoxy-D-arabino-heptonate 7-phosphate + hydrogenphosphate  (cytosol)
   Genes: unknown genes and HMPREF9598_RS07140
   MetaNetX MNXR1486

2. 3-dehydroquinate synthase, EC 4.2.3.4
   2-Dehydro-3-deoxy-D-arabino-heptonate 7-phosphate → 3-Dehydroquinate + hydrogenphosphate  (cytosol)
   Genes: HMPREF9598_RS05020 or WP_002516868.1 or WP_002517435.1
   MetaNetX MNXR1594

3. 3-dehydroquinate dehydratase, irreversible, EC 4.2.1.10
   3-Dehydroquinate → 3-Dehydroshikimate + Water  (cytosol)
   Genes: HMPREF9598_RS03080 or WP_002514685.1
   MetaNetX MNXR55233

4. shikimate dehydrogenase, EC 1.1.1.25
   3-Dehydroshikimate + proton + Nicotinamide adenine dinucleotide phosphate - reduced ⇌ Nicotinamide adenine dinucleotide phosphate + Shikimate  (cytosol)
   Genes: HMPREF9598_RS05035 or WP_002524946.1
   MetaNetX MNXR55917

5. shikimate kinase, EC 2.7.1.71
   ATP + Shikimate → ADP + proton + Shikimate 5-phosphate  (cytosol)
   Genes: 765100.3.1303_1.peg
   MetaNetX MNXR4842

6. 3-phosphoshikimate 1-carboxyvinyltransferase, EC 2.5.1.19
   Phosphoenolpyruvate + Shikimate 5-phosphate ⇌ 5-O-(1-Carboxyvinyl)-3-phosphoshikimate + hydrogenphosphate  (cytosol)
   Genes: 765100.3.1394_6.peg
   MetaNetX MNXR4464

7. chorismate synthase, EC 4.2.3.5
   5-O-(1-Carboxyvinyl)-3-phosphoshikimate → chorismate + hydrogenphosphate  (cytosol)
   Genes: 765100.3.1302.peg
   MetaNetX MNXR1160

8. chorismate mutase, EC 5.4.99.5
   chorismate → Prephenate  (cytosol)
   Genes: 765100.3.1657_10.peg
   MetaNetX MNXR1159

9. L-arogenate:2-oxoglutarate aminotransferase, EC 2.6.1.57
   L-Arogenate + Oxaloacetate ⇌ L-aspartate + Prephenate  (cytosol)
   Genes: 765100.3.1272_20.peg or 765100.3.1888_17.peg or 765100.3.977_21.peg or 765100.3.978_21.peg
   MetaNetX MNXR8691

10. 2-hydroxy-6-ketonona-2,4-dienedioic acid hydrolase, EC 3.7.1.-
   Water + 2-Hydroxy-6-oxonona-2,4-diene-1,9-dioate → proton + 2-Oxopent-4-enoate + Succinate  (cytosol)
   Genes: HMPREF9598_RS00670
   MetaNetX MNXR71753

11. 2-hydroxy-6-ketononotrienedioate hydrolase, EC 3.7.1.14
   Water + 2-hydroxy-6-ketononatrienedioate → Fumarate + proton + 2-Oxopent-4-enoate  (cytosol)
   Genes: HMPREF9598_RS00670
   MetaNetX MNXR79300

12. Phenylalanine Transaminase, EC 2.6.1.1, 2.6.1.42, 2.6.1.5, 2.6.1.57, 2.6.1.58, 2.6.1.9
   2-Oxoglutarate + L-phenylalanine ⇌ L-glutamate + keto-phenylpyruvate  (cytosol)
   Genes: 765100.3.1272_20.peg or 765100.3.1888_17.peg or 765100.3.977_21.peg or 765100.3.978_21.peg
   Rhea 25155; KEGG R00694; MetaNetX MNXR102631

13. L-Phenylalanine ammonia-lyase
   L-phenylalanine ⇌ trans-Cinnamate + Ammonium  (cytosol)
   Genes: HMPREF9598_RS08050 or WP_002518175.1